Degradation of aromatic compounds - Terribacillus sp. DMT04
KEGG pathway taid01220
Organism: Terribacillus sp. DMT04 (Prokaryotes > Bacteria > Bacilli > Terribacillus)
Genes are placed on KEGG's reference pathway by orthology. The organism may not use every step.
Class: Pathway map

Microorganisms are known to be capable of degrading diverse chemical substances including man-made chemicals in the environment that are mostly aromatic compounds. This diagram illustrates combination patterns of reaction modules for biodegradation of aromatic compounds, consisting of three main types of ring dihydroxylation modules, followed by meta- or ortho-cleavage modules, together with an optional preprocessing module for converting methyl group to carboxyl group on the aromatic ring.

Reactions:
* Catechol => 2-Hydroxymuconate semialdehyde. Catechol + Oxygen <=> 2-Hydroxymuconate semialdehyde (R00816, EC 1.13.11.2). Catalysed by catechol 2,3-dioxygenase: KS242_15570.
* 2-Hydroxymuconate <=> gamma-Oxalocrotonate (R03966, EC 5.3.2.6). Catalysed by 4-oxalocrotonate tautomerase: KS242_12540.
* 4-Methylcatechol => 2-Hydroxy-5-methyl-cis,cis-muconic semialdehyde. 4-Methylcatechol + Oxygen <=> 2-Hydroxy-5-methyl-cis,cis-muconic semialdehyde (R05295, EC 1.13.11.2). Catalysed by catechol 2,3-dioxygenase: KS242_15570.
* 2-Hydroxy-5-methyl-cis,cis-muconate <=> 2-Oxo-5-methyl-cis-muconate (R05389, EC 5.3.2.6). Catalysed by 4-oxalocrotonate tautomerase: KS242_12540.
* 2-Carboxy-2,5-dihydro-5-oxofuran-2-acetate => 2-Oxo-2,3-dihydrofuran-5-acetate. 2-Carboxy-2,5-dihydro-5-oxofuran-2-acetate <=> 2-Oxo-2,3-dihydrofuran-5-acetate + CO2 (R03470, EC 4.1.1.44). Catalysed by 4-carboxymuconolactone decarboxylase: KS242_04365.
* 2,3-Dihydroxytoluene => 2-Hydroxy-6-keto-2,4-heptadienoate. 2,3-Dihydroxytoluene + Oxygen <=> 2-Hydroxy-6-keto-2,4-heptadienoate (R04089, EC 1.13.11.2). Catalysed by catechol 2,3-dioxygenase: KS242_15570.
* 4-Hydroxyphenylacetate => 3,4-Dihydroxyphenylacetate. 4-Hydroxyphenylacetate + Oxygen + NADH + H+ <=> 3,4-Dihydroxyphenylacetate + NAD+ + H2O (R02698, EC 1.14.14.9). Catalysed by 4-hydroxyphenylacetate 3-monooxygenase: hpaB (KS242_03225).
* 3-Vinylcatechol => 2-Hydroxy-6-oxoocta-2,4,7-trienoate. 3-Vinylcatechol + Oxygen <=> 2-Hydroxy-6-oxoocta-2,4,7-trienoate (R05404, EC 1.13.11.2). Catalysed by catechol 2,3-dioxygenase: KS242_15570.
* 1-Hydroxymethylnaphthalene => 1-Naphthaldehyde. 1-Hydroxymethylnaphthalene + NAD+ <=> 1-Naphthaldehyde + NADH + H+ (R06917, EC 1.1.1.1). Catalysed by S-(hydroxymethyl)glutathione dehydrogenase / alcohol dehydrogenase: KS242_01980, KS242_04695.
* (2-Naphthyl)methanol => 2-Naphthaldehyde. (2-Naphthyl)methanol + NAD+ <=> 2-Naphthaldehyde + NADH + H+ (R06927, EC 1.1.1.1). Catalysed by S-(hydroxymethyl)glutathione dehydrogenase / alcohol dehydrogenase: KS242_01980, KS242_04695.
